. (ModelSEED/MicrobiomeNotebooks): Reactions with no subsystem (part 1 of 2)
Organism: Holdemania filiformis DSM 12042
210 reactions and 204 genes.

reaction | equation | compartment | EC | gene rule | PMID
rxn05250_c0: FACOAL160(ISO) | ATP + CoA + fa6 → PPi + AMP + fa6coa | cytosol | 6.2.1.3 | DKNBGD_10805 | -
rxn12637_c0: aminopeptidase | H2O + gly-asp-L ⇌ Glycine + L-Aspartate | cytosol | 3.4.13.18 | DKNBGD_12770 or DKNBGD_16325 or DKNBGD_14445 or DKNBGD_13495 or DKNBGD_13495 | -
rxn12846_c0: Gly-Phe aminopeptidase | H2O + Gly-Phe ⇌ Glycine + L-Phenylalanine | cytosol | 3.4.11.2 | DKNBGD_12770 or DKNBGD_16325 or DKNBGD_14445 or DKNBGD_13495 or DKNBGD_13495 | -
rxn12641_c0: aminopeptidase | H2O + L-alanylglycine ⇌ Glycine + L-Alanine | cytosol | 3.4.13.18 | DKNBGD_12770 or DKNBGD_16325 or DKNBGD_14445 or DKNBGD_13495 or DKNBGD_13495 | -
rxn12847_c0: Gly-Try aminopeptidase | H2O + Gly-Tyr ⇌ Glycine + L-Tyrosine | cytosol | 3.4.11.2 | DKNBGD_12770 or DKNBGD_16325 or DKNBGD_14445 or DKNBGD_13495 or DKNBGD_13495 | -
rxn12646_c0: aminopeptidase | H2O + Gly-Gln ⇌ Glycine + L-Glutamine | cytosol | 3.4.13.18 | DKNBGD_12770 or DKNBGD_16325 or DKNBGD_14445 or DKNBGD_13495 or DKNBGD_13495 | -
rxn12844_c0: Gly-Cys aminopeptidase | H2O + Gly-Cys ⇌ Glycine + L-Cysteine | cytosol | 3.4.11.2 | DKNBGD_12770 or DKNBGD_16325 or DKNBGD_14445 or DKNBGD_13495 or DKNBGD_13495 | -
rxn12634_c0: methionyl aminopeptidase | H2O + gly-glu-L ⇌ L-Glutamate + Glycine | cytosol | - | DKNBGD_12770 or DKNBGD_16325 or DKNBGD_14445 or DKNBGD_13495 or DKNBGD_13495 | -
rxn01210_c0: 10-Formyltetrahydrofolate:L-glutamate ligase (ADP-forming) | ATP + L-Glutamate + 10-Formyltetrahydrofolate → ADP + Phosphate + H+ + 10-Formyl-THF-L-glutamate | cytosol | 6.3.2.12, 6.3.2.17 | DKNBGD_04115 and DKNBGD_04115 | -
rxn05296_c0: Protein synthesis (B. subtilis) | 0.760143 L-Alanine + 27.7021 H2O + 35.617 ATP + 0.437749 L-Arginine + 0.356744 L-Asparagine + 0.356744 L-Aspartate + 0.135503 L-Cysteine + 0.38947 L-Glutamine + 0.38947 L-Glutamate + 0.9066 Glycine + 0.140237 L-Histidine + 0.429905 L-Isoleucine + 0.666697 L-Leucine + 0.507799 L-Lysine + 0.227461 L-Methionine + 0.274117 L-Phenylalanine + 0.327128 L-Proline + 0.319284 L-Serine + 0.375405 L-Threonine + 0.0841142 L-Tryptophan + 0.204066 L-Tyrosine + 0.626262 L-Valine → Protein + 35.617 ADP + 35.617 Phosphate + 35.617 H+ | cytosol | - | DKNBGD_16300 and DKNBGD_09615 and DKNBGD_16425 and DKNBGD_01895 and DKNBGD_11120 and DKNBGD_01030 and DKNBGD_16400 and DKNBGD_01025 and DKNBGD_03935 and DKNBGD_16355 and DKNBGD_06735 and DKNBGD_16420 and DKNBGD_12255 and DKNBGD_16380 and DKNBGD_09240 and DKNBGD_16310 and DKNBGD_08605 and DKNBGD_16415 and DKNBGD_01035 and DKNBGD_16200 and DKNBGD_10235 and DKNBGD_16205 and DKNBGD_06405 and DKNBGD_16430 and DKNBGD_08450 and DKNBGD_16525 and DKNBGD_12260 and DKNBGD_03165 and DKNBGD_05150 and DKNBGD_06760 and (DKNBGD_00950 or DKNBGD_06975) and DKNBGD_17200 and DKNBGD_16375 and DKNBGD_16395 and DKNBGD_16405 and DKNBGD_16520 and DKNBGD_10560 and DKNBGD_05145 and DKNBGD_05745 and DKNBGD_06335 and DKNBGD_08570 and DKNBGD_16360 and DKNBGD_06355 and DKNBGD_09190 and DKNBGD_03960 and DKNBGD_16410 and DKNBGD_09620 and DKNBGD_03945 and DKNBGD_07960 and DKNBGD_16340 and DKNBGD_00930 and DKNBGD_16370 and DKNBGD_07970 and DKNBGD_16365 and DKNBGD_02215 and DKNBGD_09790 and DKNBGD_16315 and DKNBGD_16350 and DKNBGD_16345 and DKNBGD_08250 and DKNBGD_02915 and DKNBGD_06715 and DKNBGD_06075 and DKNBGD_16385 and DKNBGD_00040 and DKNBGD_01040 and DKNBGD_12265 and DKNBGD_11115 and DKNBGD_16435 and DKNBGD_06875 and DKNBGD_16390 | -
bio1: GramNegativeBiomass | 0.0332 DNA + 0.6256 Protein + 0.2202 mRNA + 0.00548423 CoM + 0.00548423 5-O-({[(2S)-1-{[(1S)-1-carboxylato-4-{[(1S)-1-carboxylato-4-{[(1S)-1,3-dicarboxylatopropyl]amino}-4-oxobutyl]amino}-4-oxobutyl]amino}-1-oxopropan-2-yl]oxy}phosphinato)-1-deoxy-1-(8-hydroxy-2,4-dioxo-2H-pyrimido[4,5-b]quinolin-3-id-10(4H)-yl)-D-ribitol + 0.00548423 Calomide + 0.00548423 HTP + 0.00548423 Tetrahydrofolate + 0.00548423 Acetyl-CoA + 0.00548423 CoA + 0.00548423 NAD + 0.00548423 NADH + 0.00548423 NADP + 0.00548423 NADPH + 0.00548423 Succinyl-CoA + 0.00548423 methanofuran b + 0.00548423 Putrescine + 0.00548423 Spermidine + 0.00548423 ACP + 0.0106068 2,3-bis-O-geranylgeranyl-sn-glycero-1-phosphoethanolamine + 0.0106068 (2S)-2,3-bis{[(3R,7R,11R)-3,7,11,15-tetramethylhexadecyl]oxy}propyl (1S,2R,3S,4S,5R,6R)-2,3,4,6-tetrahydroxy-5-(phosphonatooxy)cyclohexyl phosphate + 0.0106068 2,3-O-diphytanyl-sn-glycero-1-phospho-myo-inositol + 0.0106068 2,3-O-phytanyl-sn-glycero-1-phosphoethanolamine + 0.0106068 (2S,8S,12E,16E,20E)-2-azaniumyl-13,17,21,25-tetramethyl-5-oxido-8-{[(2E,6E,10E)-3,7,11,15-tetramethylhexadeca-2,6,10,14-tetraen-1-yl]oxy}-4,6,10-trioxa-5-phosphahexacosa-12,16,20,24-tetraen-1-oate 5-oxide + 0.0106068 (2S,8S,13R,17R,21R)-2-azaniumyl-13,17,21,25-tetramethyl-5-oxido-8-{[(3R,7R,11R)-3,7,11,15-tetramethylhexadecyl]oxy}-4,6,10-trioxa-5-phosphahexacosan-1-oate 5-oxide + 0.00432681 UDP-glucose + 0.00432681 UDP-galactose + 0.00432681 UDP-N-acetyl-D-galactosamine + 0.00432681 UDPglucuronate + 40 ATP + 40 H2O → 0.00548423 Dimethylbenzimidazole + 0.00548423 Cobinamide + 39.9945 ADP + 0.00548423 apo-ACP + 39.9945 Phosphate + 40 H+ + Biomass | cytosol | - | - | -
rxn12640_c0: methionyl aminopeptidase | H2O + ala-L-glu-L ⇌ L-Glutamate + L-Alanine | cytosol | - | DKNBGD_12770 or DKNBGD_16325 or DKNBGD_14445 or DKNBGD_13495 or DKNBGD_13495 | -
rxn02792_c0: gamma-glutamyltranspeptidase family protein | L-Glutamate + H+ + L-3-Cyanoalanine → H2O + CO2 + gamma-Glutamyl-3-aminopropiononitrile | cytosol | 2.3.2.2 | DKNBGD_17390 | -
rxn12644_c0: methionyl aminopeptidase | H2O + ala-L-Thr-L ⇌ L-Alanine + L-Threonine | cytosol | - | DKNBGD_12770 or DKNBGD_16325 or DKNBGD_14445 or DKNBGD_13495 or DKNBGD_13495 | -
rxn12639_c0: aminopeptidase | H2O + Ala-Gln ⇌ L-Alanine + L-Glutamine | cytosol | 3.4.13.18 | DKNBGD_14445 | -
rxn12633_c0: aminopeptidase | H2O + ala-L-asp-L ⇌ L-Alanine + L-Aspartate | cytosol | 3.4.13.18 | DKNBGD_12770 or DKNBGD_16325 or DKNBGD_14445 or DKNBGD_13495 or DKNBGD_13495 | -
rxn12642_c0: aminopeptidase | H2O + Ala-His ⇌ L-Alanine + L-Histidine | cytosol | 3.4.13.18 | DKNBGD_12770 or DKNBGD_16325 or DKNBGD_14445 or DKNBGD_13495 or DKNBGD_13495 | -
rxn12636_c0: methionyl aminopeptidase | H2O + H+ + met-L-ala-L ⇌ L-Alanine + L-Methionine | cytosol | - | DKNBGD_12770 or DKNBGD_16325 or DKNBGD_14445 or DKNBGD_13495 or DKNBGD_13495 | -
rxn07439_c0: L-methionine:thioredoxin-disulfide S-oxidoreductase [L-methionine (R)-S-oxide-forming] | H2O + L-Methionine + trdox ⇌ trdrd + L-Methionine (R)-S-oxide | cytosol | 1.8.4.14 | DKNBGD_05680 | -
rxn09296_c0: hydrogen peroxide reductase (thioredoxin) | H2O2 + trdrd → 2 H2O + trdox | cytosol | 1.11.1.- | DKNBGD_04545 | -
rxn12635_c0: aminopeptidase | H2O + Gly-Met ⇌ Glycine + L-Methionine | cytosol | 3.4.13.18 | DKNBGD_12770 or DKNBGD_16325 or DKNBGD_14445 or DKNBGD_13495 or DKNBGD_13495 | -
rxn12845_c0: Gly-Leu aminopeptidase | H2O + Gly-Leu ⇌ Glycine + L-Leucine | cytosol | 3.4.11.2 | DKNBGD_12770 or DKNBGD_16325 or DKNBGD_14445 or DKNBGD_13495 or DKNBGD_13495 | -
rxn12645_c0: methionyl aminopeptidase | H2O + gly-asn-L ⇌ Glycine + L-Asparagine | cytosol | - | DKNBGD_12770 or DKNBGD_16325 or DKNBGD_14445 or DKNBGD_13495 or DKNBGD_13495 | -
rxn10424_c0: 7-mercaptoheptanoate synthase | 7-oxoheptanoic acid + NADH + H+ + L-Cysteine → 7-mercaptoheptanoic acid + NAD + L-Serine | cytosol | - | - | -
rxn08668_c0: Glycerophosphodiester phosphodiesterase (Glycerophosphoserine) | H2O + Glycerophosphoserine ⇌ L-Serine + H+ + Glycerol-3-phosphate | cytosol | 3.1.4.46 | DKNBGD_12910 | -
rxn10262_c0: isopentadecanoyl-CDPdiacylglycerol:sn-glycerol-3-phosphate 3-phosphatidyltransferase | Glycerol-3-phosphate + CDP-1,2-diisopentadecanoylglycerol ⇌ CMP + Diisopentadecanoylphosphatidylglycerophosphate | cytosol | 2.7.8.5 | DKNBGD_06185 | -
rxn08817_c0: Lysophospholipase L2 (2-acylglycerophosphotidate, n-C12:0) | H2O + 2-dodecanoyl-sn-glycerol 3-phosphate ⇌ 2 H+ + Glycerol-3-phosphate + ddca | cytosol | 3.1.1.5 | DKNBGD_10570 | -
rxn08796_c0: Lysophospholipase L1 (2-acylglycerophosphotidate, n-C12:0) (periplasm) | H2O + 1-dodecanoyl-sn-glycerol 3-phosphate ⇌ H+ + Glycerol-3-phosphate + ddca | cytosol | 3.1.1.5 | DKNBGD_10570 | -
rxn08823_c0: Lysophospholipase L2 (2-acylglycerophosphotidate, n-C18:1) | H2O + 2-octadec-11-enoyl-sn-glycerol 3-phosphate ⇌ 2 H+ + Glycerol-3-phosphate + octadecenoate | cytosol | 3.1.1.5 | DKNBGD_10570 | -
rxn08802_c0: Lysophospholipase L1 (2-acylglycerophosphotidate, n-C18:1) (periplasm) | H2O + 1-octadec-11-enoyl-sn-glycerol 3-phosphate ⇌ 2 H+ + Glycerol-3-phosphate + octadecenoate | cytosol | 3.1.1.5 | DKNBGD_10570 | -
rxn10263_c0: anteisopentadecanoyl-CDPdiacylglycerol:sn-glycerol-3-phosphate 3-phosphatidyltransferase | Glycerol-3-phosphate + CDP-1,2-dianteisopentadecanoylglycerol ⇌ CMP + Dianteisopentadecanoylphosphatidylglycerophosphate | cytosol | 2.7.8.5 | DKNBGD_06185 | -
rxn08799_c0: Lysophospholipase L1 (2-acylglycerophosphotidate, n-C16:0) (periplasm) | H2O + 1-hexadecanoyl-sn-glycerol 3-phosphate ⇌ 2 H+ + Glycerol-3-phosphate + Palmitate | cytosol | 3.1.1.5 | DKNBGD_10570 | -
rxn09111_c0: Phosphatidylglycerol synthase (n-C16:0) | Glycerol-3-phosphate + CDP-1,2-dihexadecanoylglycerol ⇌ CMP + Phosphatidylglycerophosphate dihexadecanoyl | cytosol | 2.7.8.5 | DKNBGD_06185 | -
rxn09114_c0: Phosphatidylglycerol synthase (n-C18:1) | Glycerol-3-phosphate + CDP-1,2-dioctadec-11-enoylglycerol ⇌ CMP + Phosphatidylglycerophosphate dioctadec-11-enoyl | cytosol | 2.7.8.5 | DKNBGD_06185 | -
rxn08822_c0: Lysophospholipase L2 (2-acylglycerophosphotidate, n-C18:0) | H2O + 2-octadecanoyl-sn-glycerol 3-phosphate ⇌ 2 H+ + Glycerol-3-phosphate + ocdca | cytosol | 3.1.1.5 | DKNBGD_10570 | -
rxn08801_c0: Lysophospholipase L1 (2-acylglycerophosphotidate, n-C18:0) (periplasm) | H2O + 1-octadecanoyl-sn-glycerol 3-phosphate ⇌ H+ + Glycerol-3-phosphate + ocdca | cytosol | 3.1.1.5 | DKNBGD_10570 | -
rxn10264_c0: isohexadecanoyl-CDPdiacylglycerol:sn-glycerol-3-phosphate 3-phosphatidyltransferase | Glycerol-3-phosphate + CDP-1,2-diisohexadecanoylglycerol ⇌ CMP + Diisohexadecanoylphosphatidylglycerophosphate | cytosol | 2.7.8.5 | DKNBGD_06185 | -
rxn08821_c0: Lysophospholipase L2 (2-acylglycerophosphotidate, n-C16:1) | H2O + 2-hexadec-9-enoyl-sn-glycerol 3-phosphate ⇌ 2 H+ + Glycerol-3-phosphate + hexadecenoate | cytosol | 3.1.1.5 | DKNBGD_10570 | -
rxn08546_c0: glycerol-3-phosphate acyltransferase (C12:0) | Glycerol-3-phosphate + Dodecanoyl-ACP → ACP + 1-dodecanoyl-sn-glycerol 3-phosphate | cytosol | 2.3.1.15 | DKNBGD_10810 or DKNBGD_11690 | -
rxn08017_c0: acyl-[acyl-carrier-protein] synthetase  (n-C16:1) | ATP + ACP + hexadecenoate → PPi + AMP + 2 H+ + Hexadecenoyl-ACP | cytosol | 6.2.1.20 | DKNBGD_10810 or DKNBGD_11690 | -
rxn08020_c0: laurate-[acyl-carrier-protein] ligase | ATP + ddca + ACP → PPi + AMP + H+ + Dodecanoyl-ACP | cytosol | 6.2.1.20 | DKNBGD_10810 or DKNBGD_11690 | -
rxn08015_c0: acyl-[acyl-carrier-protein] synthetase  (n-C14:1) | ATP + ACP + tetradecenoate → PPi + AMP + 2 H+ + Tetradecenoyl-ACP | cytosol | 6.2.1.20 | DKNBGD_10810 or DKNBGD_11690 | -
rxn08548_c0: glycerol-3-phosphate acyltransferase (C14:1) | 2 H+ + Glycerol-3-phosphate + Tetradecenoyl-ACP → ACP + 1-tetradec-7-enoyl-sn-glycerol 3-phosphate | cytosol | 2.3.1.15 | DKNBGD_10810 or DKNBGD_11690 | -
rxn08798_c0: Lysophospholipase L1 (2-acylglycerophosphotidate, n-C14:1) (periplasm) | H2O + 1-tetradec-7-enoyl-sn-glycerol 3-phosphate → 2 H+ + Glycerol-3-phosphate + tetradecenoate | cytosol | 3.1.1.5 | DKNBGD_10570 | -
rxn09113_c0: Phosphatidylglycerol synthase (n-C18:0) | Glycerol-3-phosphate + CDP-1,2-dioctadecanoylglycerol ⇌ CMP + Phosphatidylglycerophosphate dioctadecanoyl | cytosol | 2.7.8.5 | DKNBGD_06185 | -
rxn08820_c0: Lysophospholipase L2 (2-acylglycerophosphotidate, n-C16:0) | H2O + 2-hexadecanoyl-sn-glycerol 3-phosphate ⇌ 2 H+ + Glycerol-3-phosphate + Palmitate | cytosol | 3.1.1.5 | DKNBGD_10570 | -
rxn09110_c0: Phosphatidylglycerol synthase (n-C14:1) | Glycerol-3-phosphate + CDP-1,2-ditetradec-7-enoylglycerol ⇌ CMP + Phosphatidylglycerophosphate ditetradec-7-enoyl | cytosol | 2.7.8.5 | DKNBGD_06185 | -
rxn08818_c0: Lysophospholipase L2 (2-acylglycerophosphotidate, n-C14:0) | H2O + 2-tetradecanoyl-sn-glycerol 3-phosphate ⇌ 2 H+ + Glycerol-3-phosphate + Myristic acid | cytosol | 3.1.1.5 | DKNBGD_10570 | -
rxn10260_c0: anteisoheptadecanoyl-CDPdiacylglycerol:sn-glycerol-3-phosphate 3-phosphatidyltransferase | Glycerol-3-phosphate + CDP-1,2-dianteisoheptadecanoylglycerol ⇌ CMP + Dianteisoheptadecanoylphosphatidylglycerophosphate | cytosol | 2.7.8.5 | DKNBGD_06185 | -
rxn09109_c0: Phosphatidylglycerol synthase (n-C14:0) | Glycerol-3-phosphate + CDP-1,2-ditetradecanoylglycerol ⇌ CMP + Phosphatidylglycerophosphate ditetradecanoyl | cytosol | 2.7.8.5 | DKNBGD_06185 | -
rxn10259_c0: isoheptadecanoyl-CDPdiacylglycerol:sn-glycerol-3-phosphate 3-phosphatidyltransferase | Glycerol-3-phosphate + CDP-1,2-diisoheptadecanoylglycerol ⇌ CMP + Diisoheptadecanoylphosphatidylglycerophosphate | cytosol | 2.7.8.5 | DKNBGD_06185 | -
rxn08549_c0: glycerol-3-phosphate acyltransferase (C16:0) | 2 H+ + Glycerol-3-phosphate + Palmitoyl-ACP → ACP + 1-hexadecanoyl-sn-glycerol 3-phosphate | cytosol | 2.3.1.15 | DKNBGD_10810 or DKNBGD_11690 | -
rxn08800_c0: Lysophospholipase L1 (2-acylglycerophosphotidate, n-C16:1) (periplasm) | H2O + 1-hexadec-9-enoyl-sn-glycerol 3-phosphate ⇌ 2 H+ + Glycerol-3-phosphate + hexadecenoate | cytosol | 3.1.1.5 | DKNBGD_10570 | -
rxn10261_c0: isotetradecanoyl-CDPdiacylglycerol:sn-glycerol-3-phosphate 3-phosphatidyltransferase | Glycerol-3-phosphate + CDP-1,2-diisotetradecanoylglycerol ⇌ CMP + Diisotetradecanoylphosphatidylglycerophosphate | cytosol | 2.7.8.5 | DKNBGD_06185 | -
rxn08797_c0: Lysophospholipase L1 (2-acylglycerophosphotidate, n-C14:0) (periplasm) | H2O + 1-tetradecanoyl-sn-glycerol 3-phosphate ⇌ H+ + Glycerol-3-phosphate + Myristic acid | cytosol | 3.1.1.5 | DKNBGD_10570 | -
rxn09108_c0: Phosphatidylglycerol synthase (n-C12:0) | Glycerol-3-phosphate + CDP-1,2-didodecanoylglycerol ⇌ CMP + Phosphatidylglycerophosphate didodecanoyl | cytosol | 2.7.8.5 | DKNBGD_06185 | -
rxn09112_c0: Phosphatidylglycerol synthase (n-C16:1) | Glycerol-3-phosphate + CDP-1,2-dihexadec-9-enoylglycerol ⇌ CMP + Phosphatidylglycerophosphate dihexadec-9-enoyl | cytosol | 2.7.8.5 | DKNBGD_06185 | -
rxn08839_c0: Lysophospholipase L2 (2-acylglycerophosphoethanolamine, n-C14:0) | H2O + 2-Acyl-sn-glycero-3-phosphoethanolamine tetradecanoyl ⇌ H+ + Glycerophosphoethanolamine + Myristic acid | cytosol | 3.1.1.5 | DKNBGD_10570 | -
rxn08807_c0: Lysophospholipase L1 (2-acylglycerophosphoethanolamine, n-C16:1) (periplasm) | H2O + 1-Acyl-sn-glycero-3-phosphoethanolamine hexadec-9-enoyl ⇌ H+ + Glycerophosphoethanolamine + hexadecenoate | cytosol | 3.1.1.5 | DKNBGD_10570 | -
rxn08838_c0: Lysophospholipase L2 (2-acylglycerophosphoethanolamine, n-C12:0) | H2O + 2-Acyl-sn-glycero-3-phosphoethanolamine dodecanoyl ⇌ H+ + Glycerophosphoethanolamine + ddca | cytosol | 3.1.1.5 | DKNBGD_10570 | -
rxn08809_c0: Lysophospholipase L1 (2-acylglycerophosphoethanolamine, n-C18:1) (periplasm) | H2O + L-2-Lysophosphatidylethanolamine ⇌ H+ + Glycerophosphoethanolamine + octadecenoate | cytosol | 3.1.1.5 | DKNBGD_10570 | -
rxn08841_c0: Lysophospholipase L2 (2-acylglycerophosphoethanolamine, n-C16:0) | H2O + 2-Acyl-sn-glycero-3-phosphoethanolamine (n-C16:0) ⇌ H+ + Palmitate + Glycerophosphoethanolamine | cytosol | 3.1.1.5 | DKNBGD_10570 | -
rxn08813_c0: Lysophospholipase L1 (2-acylglycerophosphoglycerol, n-C16:0) (periplasm) | H2O + 1-Acyl-sn-glycero-3-phosphoglycerol hexadecanoyl ⇌ H+ + Palmitate + Glycerophosphoglycerol | cytosol | 3.1.1.5 | DKNBGD_10570 | -
rxn08848_c0: Lysophospholipase L2 (2-acylglycerophosphoglycerol, n-C16:0) | H2O + 2-Acyl-sn-glycero-3-phosphoglycerol hexadecanoyl ⇌ H+ + Palmitate + Glycerophosphoglycerol | cytosol | 3.1.1.5 | DKNBGD_10570 | -
rxn08806_c0: Lysophospholipase L1 (2-acylglycerophosphoethanolamine, n-C16:0) (periplasm) | H2O + 1-Acyl-sn-glycero-3-phosphoethanolamine hexadecanoyl ⇌ H+ + Palmitate + Glycerophosphoethanolamine | cytosol | 3.1.1.5 | DKNBGD_10570 | -
rxn08844_c0: Lysophospholipase L2 (2-acylglycerophosphoethanolamine, n-C18:1) | H2O + 2-Acyl-sn-glycero-3-phosphoethanolamine octadec-11-enoyl ⇌ H+ + Glycerophosphoethanolamine + octadecenoate | cytosol | 3.1.1.5 | DKNBGD_10570 | -
rxn08843_c0: Lysophospholipase L2 (2-acylglycerophosphoethanolamine, n-C18:0) | H2O + 2-Acyl-sn-glycero-3-phosphoethanolamine (n-C18:0) ⇌ H+ + Glycerophosphoethanolamine + ocdca | cytosol | 3.1.1.5 | DKNBGD_10570 | -
rxn08804_c0: Lysophospholipase L1 (2-acylglycerophosphoethanolamine, n-C14:0) (periplasm) | H2O + 1-Acyl-sn-glycero-3-phosphoethanolamine tetradecanoyl ⇌ H+ + Glycerophosphoethanolamine + Myristic acid | cytosol | 3.1.1.5 | DKNBGD_10570 | -
rxn08803_c0: Lysophospholipase L1 (2-acylglycerophosphoethanolamine, n-C12:0) (periplasm) | H2O + 1-Acyl-sn-glycero-3-phosphoethanolamine dodecanoyl ⇌ H+ + Glycerophosphoethanolamine + ddca | cytosol | 3.1.1.5 | DKNBGD_10570 | -
rxn08805_c0: Lysophospholipase L1 (2-acylglycerophosphoethanolamine, n-C14:1) (periplasm) | H2O + 1-Acyl-sn-glycero-3-phosphoethanolamine tetradec-7-enoyl ⇌ H+ + Glycerophosphoethanolamine + tetradecenoate | cytosol | 3.1.1.5 | DKNBGD_10570 | -
rxn08842_c0: Lysophospholipase L2 (2-acylglycerophosphoethanolamine, n-C16:1) | H2O + 2-Acyl-sn-glycero-3-phosphoethanolamine hexadec-9-enoyl ⇌ H+ + Glycerophosphoethanolamine + hexadecenoate | cytosol | 3.1.1.5 | DKNBGD_10570 | -
rxn08814_c0: Lysophospholipase L1 (2-acylglycerophosphoglycerol, n-C16:1) (periplasm) | H2O + 1-Acyl-sn-glycero-3-phosphoglycerol hexadec-9-enoyl ⇌ H+ + Glycerophosphoglycerol + hexadecenoate | cytosol | 3.1.1.5 | DKNBGD_10570 | -
rxn08669_c0: Glycerophosphodiester phosphodiesterase (Glycerophosphoglycerol) | H2O + Glycerophosphoglycerol → H+ + Glycerol-3-phosphate + Glycerol | cytosol | 3.1.4.46 | DKNBGD_12910 | -
rxn08845_c0: Lysophospholipase L2 (2-acylglycerophosphoglycerol, n-C12:0) | H2O + 2-Acyl-sn-glycero-3-phosphoglycerol dodecanoyl ⇌ H+ + ddca + Glycerophosphoglycerol | cytosol | 3.1.1.5 | DKNBGD_10570 | -
rxn08810_c0: Lysophospholipase L1 (2-acylglycerophosphoglycerol, n-C12:0) (periplasm) | H2O + 1-Acyl-sn-glycero-3-phosphoglycerol dodecanoyl ⇌ H+ + ddca + Glycerophosphoglycerol | cytosol | 3.1.1.5 | DKNBGD_10570 | -
rxn08815_c0: Lysophospholipase L1 (2-acylglycerophosphoglycerol, n-C18:0) (periplasm) | H2O + 1-Acyl-sn-glycero-3-phosphoglycerol octadecanoyl ⇌ H+ + ocdca + Glycerophosphoglycerol | cytosol | 3.1.1.5 | DKNBGD_10570 | -
rxn08850_c0: Lysophospholipase L2 (2-acylglycerophosphoglycerol, n-C18:0) | H2O + 2-Acyl-sn-glycero-3-phosphoglycerol octadecanoyl ⇌ H+ + ocdca + Glycerophosphoglycerol | cytosol | 3.1.1.5 | DKNBGD_10570 | -
rxn08812_c0: Lysophospholipase L1 (2-acylglycerophosphoglycerol, n-C14:1) (periplasm) | H2O + 1-Acyl-sn-glycero-3-phosphoglycerol tetradec-7-enoyl ⇌ H+ + Glycerophosphoglycerol + tetradecenoate | cytosol | 3.1.1.5 | DKNBGD_10570 | -
rxn08846_c0: Lysophospholipase L2 (2-acylglycerophosphoglycerol, n-C14:0) | H2O + 2-Acyl-sn-glycero-3-phosphoglycerol tetradecanoyl ⇌ H+ + Glycerophosphoglycerol + Myristic acid | cytosol | 3.1.1.5 | DKNBGD_10570 | -
rxn08851_c0: Lysophospholipase L2 (2-acylglycerophosphoglycerol, n-C18:1) | H2O + 2-Acyl-sn-glycero-3-phosphoglycerol octadec-11-enoyl ⇌ H+ + Glycerophosphoglycerol + octadecenoate | cytosol | 3.1.1.5 | DKNBGD_10570 | -
rxn08811_c0: Lysophospholipase L1 (2-acylglycerophosphoglycerol, n-C14:0) (periplasm) | H2O + 1-Acyl-sn-glycero-3-phosphoglycerol tetradecanoyl ⇌ H+ + Glycerophosphoglycerol + Myristic acid | cytosol | 3.1.1.5 | DKNBGD_10570 | -
rxn08816_c0: Lysophospholipase L1 (2-acylglycerophosphoglycerol, n-C18:1) (periplasm) | H2O + 1-Acyl-sn-glycero-3-phosphoglycerol octadec-11-enoyl ⇌ H+ + Glycerophosphoglycerol + octadecenoate | cytosol | 3.1.1.5 | DKNBGD_10570 | -
rxn08849_c0: Lysophospholipase L2 (2-acylglycerophosphoglycerol, n-C16:1) | H2O + 2-Acyl-sn-glycero-3-phosphoglycerol hexadec-9-enoyl ⇌ H+ + Glycerophosphoglycerol + hexadecenoate | cytosol | 3.1.1.5 | DKNBGD_10570 | -
rxn09450_c0: fatty-acid--CoA ligase (hexadecenoate), peroxisomal | ATP + CoA + hexadecenoate → PPi + AMP + Hexadecenoyl-CoA | cytosol | - | DKNBGD_10805 | -
rxn09448_c0: fatty-acid--CoA ligase (octadecenoate) | ATP + CoA + octadecenoate → PPi + AMP + Octadecenoyl-CoA | cytosol | - | DKNBGD_10805 | -
rxn00816_c0: Lactose galactohydrolase | H2O + LACT ⇌ D-Glucose + Galactose | cytosol | 3.2.1.108, 3.2.1.23 | DKNBGD_03580 or DKNBGD_15380 | -
rxn08933_c0: Maltodextrin glucosidase (maltotetraose) | H2O + Maltotetraose ⇌ D-Glucose + Amylotriose | cytosol | - | DKNBGD_12580 | -
rxn08936_c0: Maltodextrin glucosidase (maltoheptaose) | H2O + Maltoheptaose ⇌ D-Glucose + Maltohexaose | cytosol | - | DKNBGD_12580 | -
rxn09978_c0: beta-glucosidase (methyl-alpha-D-glucoside) | H2O + alpha-Methyl-D-glucoside ⇌ D-Glucose + Methanol | cytosol | 3.2.1.21 | DKNBGD_01330 or DKNBGD_02645 or DKNBGD_02650 or DKNBGD_02720 or DKNBGD_02725 or DKNBGD_11200 or DKNBGD_11735 or DKNBGD_13885 or DKNBGD_13890 | -
rxn09979_c0: beta-glucosidase | H2O + beta-Methylglucoside ⇌ D-Glucose + Methanol | cytosol | 3.2.1.21 | DKNBGD_01330 or DKNBGD_02645 or DKNBGD_02650 or DKNBGD_02720 or DKNBGD_02725 or DKNBGD_11200 or DKNBGD_11735 or DKNBGD_13885 or DKNBGD_13890 | -
rxn08942_c0: Maltodextrin phosphorylase (maltohexaose) | Phosphate + Maltohexaose ⇌ Glucose-1-phosphate + Maltopentaose | cytosol | - | DKNBGD_04050 | -
rxn08941_c0: Maltodextrin phosphorylase (maltopentaose) | Phosphate + Maltopentaose ⇌ Glucose-1-phosphate + Maltotetraose | cytosol | - | DKNBGD_04050 | -
rxn05740_c0: 1,4-alpha-glucan-branching enzyme | Phosphate + Glycogen ⇌ Glucose-1-phosphate + glycogen(n-1) | cytosol | - | DKNBGD_04050 | -
rxn08615_c0: glycogen synthase (ADPGlc) | ADPglucose + glycogen(n-1) ⇌ ADP + Glycogen | cytosol | 2.4.1.21 | DKNBGD_04140 | -
rxn08137_c0: P1,P5-bis(5'-adenosyl)pentaphosphate nucleotidohydrolase (ATP-forming) | H2O + Bis(5'-adenosyl) pentaphosphate ⇌ ATP + ADP | cytosol | 3.6.1.61 | DKNBGD_01275 | -
rxn08296_c0: diacylglycerol kinase (n-C14:1) | ATP + 1,2-Diacyl-sn-glycerol ditetradec-7-enoyl → ADP + 1,2-ditetradec-7-enoyl-sn-glycerol 3-phosphate | cytosol | 2.7.1.107 | DKNBGD_06640 | -
rxn08308_c0: CDP-diacylglycerol synthetase (n-C14:1) | CTP + 1,2-ditetradec-7-enoyl-sn-glycerol 3-phosphate → PPi + H+ + CDP-1,2-ditetradec-7-enoylglycerol | cytosol | 2.7.7.41 | DKNBGD_06435 | -
rxn10254_c0: anteisoheptadecanoyl-Diacylglycerol kinase | ATP + 1,2-Dianteisoheptadecanoyl-sn-glycerol ⇌ ADP + 1,2-dianteisoheptadecanoyl-sn-glycerol 3-phosphate | cytosol | 2.7.1.107 | DKNBGD_06640 | -
rxn10221_c0: anteisoheptadecanoyl-phosphatidate cytidylyltransferase | CTP + 1,2-dianteisoheptadecanoyl-sn-glycerol 3-phosphate → PPi + H+ + CDP-1,2-dianteisoheptadecanoylglycerol | cytosol | 2.7.7.41 | DKNBGD_06435 | -
rxn03264_c0: ATP:L-selenomethione S-adenosyltransferase | H2O + ATP + Selenomethionine → Phosphate + PPi + H+ + Se-Adenosylselenomethionine | cytosol | 2.5.1.6 | DKNBGD_12080 | -